SRR9205827.asm1 (Gibbons-Lab/2021_microbiome_course_data): Transport, Outer Membrane
Organism: an organism or community that the file does not name
46 reactions and 7 genes.
The model file names no subsystems; reactions are grouped by the subsystem or pathway that their identifiers have in BiGG, VMH, KEGG or MetaCyc, so a group may be only a fragment of its pathway.

1. 1,4-alpha-D-glucan transport via diffusion (extracellular to periplasm) irreversible (14GLUCANtexi), EC 2.4.1.161
   1,4-alpha-D-glucan [extracellular space] => 1,4-alpha-D-glucan [periplasm]

2. 2 5 diketo D gluconate transport via diffusion  extracellular to periplasm (25DKGLCNtex)
   2,5-diketo-D-gluconate [extracellular space] <=> 2,5-diketo-D-gluconate [periplasm]

3. Ketogluconate transport via diffusion  extracellular to periplasm (2DHGLCNtex)
   2-Dehydro-D-gluconate [extracellular space] <=> 2-Dehydro-D-gluconate [periplasm]

4. 3-methylbutanoic acid transport via diffusion (extracellular to periplasm) (3MBtex)
   3-Methylbutanoic acid [extracellular space] <=> 3-Methylbutanoic acid [periplasm]

5. 4 Oxopentanoate transport via diffusion (4OXPTNtex)
   4 Oxopentanoate [extracellular space] <=> 4 Oxopentanoate [periplasm]

6. Ampicilin transport  extracellular (APCtex)
   Ampicillin [extracellular space] <=> Ampicillin [periplasm]

7. L Carnosine transport via diffusion  extracellular to periplasm (CARNtex)
   L-Carnosine [extracellular space] <=> L-Carnosine [periplasm]

8. Chloramphenicol transport via TolC system (CMtpp)
   Chloramphenicol [periplasm] + H+ [periplasm] => Chloramphenicol [extracellular space] + H+ [cytosol]
   Genes: k141_139_8 or (k141_35_13 and k141_95_29) or (k141_23_26 and k141_35_13 and k141_95_29)

9. Co transport via diffusion (extracellular to periplasm) (COt_1)
   Carbon monoxide [extracellular space] <=> Carbon monoxide [periplasm]
   Genes: none (spontaneous)

10. Doxorubicin transport via TolC system (DOXRBCNtpp)
   Doxorubicin [periplasm] + H+ [periplasm] => Doxorubicin [extracellular space] + H+ [cytosol]
   Genes: k141_35_13 and k141_95_29

11. Ferric-dicitrate transport via ton system (extracellular) (FE3DCITtonex)
   Fe(III)dicitrate [extracellular space] + H+ [periplasm] => Fe(III)dicitrate [periplasm] + H+ [cytosol]
   Genes: k141_96_47

12. Fe-enterobactin transport via ton system (extracellular) (FEENTERtonex)
   Fe-enterobactin [extracellular space] + H+ [periplasm] => Fe-enterobactin [periplasm] + H+ [cytosol]
   Genes: k141_96_57

13. Fusidic acid transport via TolC system (FUSAtpp)
   Fusidic acid [periplasm] + H+ [periplasm] => Fusidic acid [extracellular space] + H+ [cytosol]
   Genes: k141_35_13 and k141_95_29

14. Glutarate transport via diffusion  extracellular to periplasm (GLUTARtex)
   Glutarate [extracellular space] <=> Glutarate [periplasm]

15. Bicarbonate transport via diffusion (extracellular to periplasm) (HCO3tex)
   Bicarbonate [extracellular space] <=> Bicarbonate [periplasm]

16. Heptanoate transport via diffusion  extracellular to periplasm (HPAtexi)
   Heptanoate [extracellular space] => Heptanoate [periplasm]

17. Maltohexaose transport via diffusion (extracellular to periplasm) irreversible (MALTHXtexi)
   Maltohexaose [extracellular space] => Maltohexaose [periplasm]

18. MaltoseMaltotriose transport via diffusion (extracellular to periplasm) irreversible (MALTtexi)
   Maltose [extracellular space] => Maltose [periplasm]

19. 1-O-methyl-Beta-D-glucuronate via diffusion (extracellular) (METGLCURtex)
   1-O-methyl-Beta-D-glucuronate [extracellular space] <=> 1-O-methyl-Beta-D-glucuronate [periplasm]

20. M xylene  outer membrane porin transport (M_Xylt1)
   M-Xylene [extracellular space] <=> M-Xylene [periplasm]

21. Nitrogen exchange, diffusion (extra-organism to periplasm) (N2tex)
   Nitrogen [extracellular space] <=> Nitrogen [periplasm]

22. 1  Phenyldecanoic acid transport via diffusion  extracellular to periplasm (PHEDCAtexi)
   10 Phenyldecanoic acid [extracellular space] => 10 Phenyldecanoic acid [periplasm]

23. 7 Phenylheptanoic acid transport via diffusion  extracellular to periplasm (PHEHPAtexi)
   7 Phenylheptanoic acid [extracellular space] => 7 Phenylheptanoic acid [periplasm]

24. 6 Phenylhexanoic transport via diffusion  extracellular to periplasm (PHEHXAtexi)
   6 Phenylhexanoic acid [extracellular space] => 6 Phenylhexanoic acid [periplasm]

25. 9 Phenylnonanoic acid transport via diffusion  extracellular to periplasm (PHENONAtexi)
   9 Phenylnonanoic acid [extracellular space] => 9 Phenylnonanoic acid [periplasm]

26. 8 Phenyloctanoic acid transport via diffusion  extracellular to periplasm (PHEOCTAtexi)
   8 Phenyloctanoic acid [extracellular space] => 8 Phenyloctanoic acid [periplasm]

27. 5 Phenylvaleric acid transport via diffusion  extracellular to periplasm (PHEPTtexi)
   5 phenylvaleric acid [extracellular space] => 5 phenylvaleric acid [periplasm]

28. Pentanoate transport via diffusion (extracellular to periplasm) (PTAtex)
   Pentanoate [extracellular space] <=> Pentanoate [periplasm]

29. P xylene  outer membrane porin transport (P_Xylt1)
   P-methyltoluene [extracellular space] <=> P-methyltoluene [periplasm]

30. R 3 Hydroxy acid transport diffusion C50  extracellular to periplasm (RHA50tex)
   3 Hydroxypentanoic acid [periplasm] <=> 3 Hydroxypentanoic acid [extracellular space]

31. R 3 Hydroxy acid transport diffusion C70  extracellular to periplasm (RHA70tex)
   3 hydroxyheptanoic acid [periplasm] <=> 3 hydroxyheptanoic acid [extracellular space]

32. R 3 Hydroxyphenyl acid transport diffusion C100  extracellularperiplasm (RHAP100tex)
   3 Hydroxy 10 phenyldecanoic acid [periplasm] <=> 3 Hydroxy 10 phenyldecanoic acid [extracellular space]

33. R 3 Hydroxyphenyl acid transport diffusion C50  extracellularperiplasm (RHAP50tex)
   3 Hydroxy 5 phenylpentanoic acic [periplasm] <=> 3 Hydroxy 5 phenylpentanoic acic [extracellular space]

34. R 3 Hydroxyphenyl acid transport diffusion C60  extracellularperiplasm (RHAP60tex)
   3 Hydroxy 6 phenylhexanoic acid [periplasm] <=> 3 Hydroxy 6 phenylhexanoic acid [extracellular space]

35. R 3 Hydroxyphenyl acid transport diffusion C70  extracellularperiplasm (RHAP70tex)
   3 Hydroxy 7 phenylheptanoic acid [periplasm] <=> 3 Hydroxy 7 phenylheptanoic acid [extracellular space]

36. R 3 Hydroxyphenyl acid transport diffusion C80  extracellularperiplasm (RHAP80tex)
   3 Hydroxy 8 phenyloctanoic acid [periplasm] <=> 3 Hydroxy 8 phenyloctanoic acid [extracellular space]

37. R 3 Hydroxyphenyl acid transport diffusion C90  extracellularperiplasm (RHAP90tex)
   3 Hydroxy 9 phenylnonanoic acid [periplasm] <=> 3 Hydroxy 9 phenylnonanoic acid [extracellular space]

38. Salmochelin S4 Fe III transport via ton system extracellular (SALCHS4FEtonex)
   H+ [periplasm] + Salmochelin-S4-Fe-III [extracellular space] => H+ [cytosol] + Salmochelin-S4-Fe-III [periplasm]
   Genes: k141_96_47

39. Siroheme ton dependend transport system  extracellular to periplasm (SHEMEtonex)
   H+ [periplasm] + Siroheme [extracellular space] => H+ [cytosol] + Siroheme [periplasm]
   Genes: k141_93_42

40. Trinitrotoluene transport via diffusion  extracellular to periplasm  irreversible (TNTtex)
   2 4 6 Trinitrotoluene [extracellular space] => 2 4 6 Trinitrotoluene [periplasm]

41. Toluene  outer membrane porin transport (TOLtex)
   Toluene [extracellular space] <=> Toluene [periplasm]

42. Tetracycline transport via TolC system (TTRCYCtpp)
   H+ [periplasm] + Tetracycline [periplasm] => H+ [cytosol] + Tetracycline [extracellular space]
   Genes: k141_139_8 or (k141_35_13 and k141_95_29) or (k141_23_26 and k141_35_13 and k141_95_29)

43. Novobiocin transport via diffusion (extracellular to periplasm) (NOVBCNtex)
   Novobiocin [extracellular space] <=> Novobiocin [periplasm]
   Genes: none (spontaneous)

44. Novobiocin transport via TolC system (NOVBCNtpp)
   H+ [periplasm] + Novobiocin [periplasm] => H+ [cytosol] + Novobiocin [extracellular space]
   Genes: k141_35_13 and k141_95_29

45. Protoheme transport irreversible out via diffusion (periplasm to extracellular) (PHEMEtiex)
   Protoheme [periplasm] => Protoheme [extracellular space]

46. Heme ton dependend transport system  extracellular to periplasm (PHEMEtonex)
   H+ [periplasm] + Protoheme [extracellular space] => H+ [cytosol] + Protoheme [periplasm]
   Genes: k141_93_42

Genes: k141_139_8, k141_35_13, k141_95_29, k141_23_26, k141_96_47, k141_96_57, k141_93_42